A KEGG organism pathway
Organism: Gordonia sp. SMJS1 (Prokaryotes > Bacteria > Actinomycetota > Gordonia)
Projected from a reference pathway through KEGG orthologs, so not all of it need apply to this organism.
Only part of this genome's gene assignments is listed here.

Reaction sequence 1:
1. Pyruvate => (S)-2-Acetolactate. (S)-2-Acetolactate + CO2 <=> 2 Pyruvate (R00226, EC 2.2.1.6). Catalysed by acetolactate synthase I/III small subunit: ilvN (QAD21_16225).
2. (S)-2-Acetolactate <=> 3-Hydroxy-3-methyl-2-oxobutanoic acid (R05071, EC 1.1.1.86). Catalysed by ketol-acid reductoisomerase: ilvC (QAD21_16220).
3. 3-Hydroxy-3-methyl-2-oxobutanoic acid <=> (R)-2,3-Dihydroxy-3-methylbutanoate. (R)-2,3-Dihydroxy-3-methylbutanoate + NADP+ <=> 3-Hydroxy-3-methyl-2-oxobutanoic acid + NADPH + H+ (R04440, EC 1.1.1.86). Catalysed by ketol-acid reductoisomerase: ilvC.
Alternative to steps 2-3: (S)-2-Acetolactate => (R)-2,3-Dihydroxy-3-methylbutanoate. (R)-2,3-Dihydroxy-3-methylbutanoate + NADP+ <=> (S)-2-Acetolactate + NADPH + H+ (R04439, EC 1.1.1.86). Catalysed by ketol-acid reductoisomerase: ilvC.
4. (R)-2,3-Dihydroxy-3-methylbutanoate => 3-Methyl-2-oxobutanoic acid. (R)-2,3-Dihydroxy-3-methylbutanoate <=> 3-Methyl-2-oxobutanoic acid + H2O (R04441, EC 4.2.1.9). Catalysed by dihydroxy-acid dehydratase: ilvD (QAD21_16245), ilvD (QAD21_23300).
5. 3-Methyl-2-oxobutanoic acid => L-Valine. L-Valine + 2-Oxoglutarate <=> 3-Methyl-2-oxobutanoic acid + L-Glutamate (R01214, EC 2.6.1.42). Catalysed by branched-chain amino acid aminotransferase: QAD21_15275.
6. New starting compound: 2-Oxobutanoate => (S)-2-Aceto-2-hydroxybutanoate. Pyruvate + 2-Oxobutanoate <=> (S)-2-Aceto-2-hydroxybutanoate + CO2 (R08648, EC 2.2.1.6). Catalysed by acetolactate synthase I/III small subunit: ilvN.
7. (S)-2-Aceto-2-hydroxybutanoate <=> (R)-3-Hydroxy-3-methyl-2-oxopentanoate (R05069, EC 1.1.1.86). Catalysed by ketol-acid reductoisomerase: ilvC.
8. (R)-3-Hydroxy-3-methyl-2-oxopentanoate <=> (R)-2,3-Dihydroxy-3-methylpentanoate. (R)-2,3-Dihydroxy-3-methylpentanoate + NADP+ <=> (R)-3-Hydroxy-3-methyl-2-oxopentanoate + NADPH + H+ (R05068, EC 1.1.1.86). Catalysed by ketol-acid reductoisomerase: ilvC.
9. (R)-2,3-Dihydroxy-3-methylpentanoate => (S)-3-Methyl-2-oxopentanoic acid. (R)-2,3-Dihydroxy-3-methylpentanoate <=> (S)-3-Methyl-2-oxopentanoic acid + H2O (R05070, EC 4.2.1.9). Catalysed by dihydroxy-acid dehydratase: ilvD.
10. (S)-3-Methyl-2-oxopentanoic acid => L-Isoleucine. L-Isoleucine + 2-Oxoglutarate <=> (S)-3-Methyl-2-oxopentanoic acid + L-Glutamate (R02199, EC 2.6.1.42). Catalysed by branched-chain amino acid aminotransferase: QAD21_15275.

Reaction sequence 2 (genes listed for only part of it):
1. 3-Methyl-2-oxobutanoic acid + Acetyl-CoA => alpha-Isopropylmalate. alpha-Isopropylmalate + CoA <=> Acetyl-CoA + 3-Methyl-2-oxobutanoic acid + H2O (R01213, EC 2.3.3.13). Catalysed by 2-isopropylmalate synthase: leuA (QAD21_02165).
2. alpha-Isopropylmalate <=> (2R,3S)-3-Isopropylmalate. alpha-Isopropylmalate <=> 2-Isopropylmaleate + H2O (R03968, EC 4.2.1.33). Catalysed by 3-isopropylmalate/(R)-2-methylmalate dehydratase large subunit: leuC (QAD21_16155); 3-isopropylmalate/(R)-2-methylmalate dehydratase small subunit: leuD (QAD21_16150). Then: (2R,3S)-3-Isopropylmalate <=> 2-Isopropylmaleate + H2O (R04001, EC 4.2.1.33). Catalysed by 3-isopropylmalate/(R)-2-methylmalate dehydratase large subunit: leuC; 3-isopropylmalate/(R)-2-methylmalate dehydratase small subunit: leuD.
3. (2R,3S)-3-Isopropylmalate => 4-Methyl-2-oxopentanoate. Reaction R04426 then R01652.

Further reactions:
L-Threonine => 2-Oxobutanoate. L-Threonine <=> 2-Oxobutanoate + Ammonia (R00996, EC 4.3.1.19). Catalysed by threonine dehydratase: ilvA (QAD21_07795), ilvA (QAD21_14890).
(R)-2-Methylmalate => 2-Methylmaleate. (R)-2-Methylmalate <=> 2-Methylmaleate + H2O (R03896, EC 4.2.1.35). Catalysed by 3-isopropylmalate/(R)-2-methylmalate dehydratase large subunit: leuC; 3-isopropylmalate/(R)-2-methylmalate dehydratase small subunit: leuD.
2-Methylmaleate => D-erythro-3-Methylmalate. 2-Methylmaleate + H2O <=> D-erythro-3-Methylmalate (R03898, EC 4.2.1.35). Catalysed by 3-isopropylmalate/(R)-2-methylmalate dehydratase large subunit: leuC; 3-isopropylmalate/(R)-2-methylmalate dehydratase small subunit: leuD.
3-Methyl-2-oxobutanoic acid <=> L-Valine. L-Valine + Pyruvate <=> 3-Methyl-2-oxobutanoic acid + L-Alanine (R01215, EC 2.6.1.66). Catalysed by alanine-synthesizing transaminase: QAD21_21335.
L-Leucine <=> 4-Methyl-2-oxopentanoate. L-Leucine + 2-Oxoglutarate <=> 4-Methyl-2-oxopentanoate + L-Glutamate (R01090, EC 2.6.1.42). Catalysed by branched-chain amino acid aminotransferase: QAD21_15275.

Name of this pathway: Valine, leucine and isoleucine biosynthesis - Gordonia sp. SMJS1
KEGG pathway gos00290
Class: Metabolism > Amino acid metabolism

Modules complete in this genome:
Valine/isoleucine biosynthesis, pyruvate => valine / 2-oxobutanoate => isoleucine (M00019)
Isoleucine biosynthesis, threonine => 2-oxobutanoate => isoleucine (M00570)
Leucine biosynthesis, 2-oxoisovalerate => 2-oxoisocaproate (M00432)
